sucrose biosynthesis II in an organism or community that the file does not name
Subsystem of Generated by homology with MetaCyc database (JunGeng/Microbiota-D3), a genome-scale metabolic model of an organism or community that the file does not name. It holds 4 reactions and 6 genes.

1. glucokinase;alpha-D-glucopyranose 6-kinase;ATP:D-glucose 6-phosphotransferase;hexokinase, EC 2.7.1.1, 2.7.1.2
   ATP + D-Glucose → ADP + D-glucose-6-phosphate + H+  (system)
   Genes: WP_011375335.1 or WP_016265395.1 or WP_076632452.1

2. phosphoglucomutase;alpha-phosphoglucomutase, EC 5.4.2.2
   alpha-D-glucopyranose 1-phosphate ⇌ D-glucose-6-phosphate  (system)
   Genes: WP_076632192.1

3. phosphohexose isomerase;phosphoglucose isomerase;glucose-6-phosphate isomerase;Glucose-6-phosphate isomerase;glucose 6-phosphate isomerase, EC 5.3.1.9
   D-glucose-6-phosphate ⇌ beta-D-fructofuranose 6-phosphate  (system)
   Genes: WP_056948732.1

4. UTP-glucose-1-phosphate uridylyltransferase;UTP--glucose-1-phosphate uridylyltransferase;UDP-glucose pyrophosphorylase;UTPmdashglucose-1-phosphate uridylyltransferase;UTP:glucose-1-phosphate uridylyltransferase;UDP-galactose/glucose pyrophosphorylase;UDP-D-glucose pyrophosphorylase, EC 2.7.7.64, 2.7.7.9
   alpha-D-glucopyranose 1-phosphate + H+ + UTP ⇌ UDP-alpha-D-glucose + diphosphate  (system)
   Genes: WP_016265524.1
   Evidence: PMID 16829585